Cardiolipin Biosynthesis CL(a-13:0/14:0/a-17:0/25:0) (SMP0230722)

Organism: Homo sapiens
Category: Metabolite Pathway / Metabolic

Description:
Cardiolipin (CL) is an important component of the inner mitochondrial membrane where it constitutes about 20% of the total lipid composition. It is essential for the optimal function of numerous enzymes that are involved in mitochondrial energy metabolism (Wikipedia). Cardiolipin biosynthesis occurs mainly in the mitochondria, but there also exists an alternative synthesis route for CDP-diacylglycerol that takes place in the endoplasmic reticulum. This second route may supplement this pathway. All membrane-localized enzymes are coloured dark green in the image. First, dihydroxyacetone phosphate (or glycerone phosphate) from glycolysis is used by the cytosolic enzyme glycerol-3-phosphate dehydrogenase [NAD(+)] to synthesize sn-glycerol 3-phosphate. Second, the mitochondrial outer membrane enzyme glycerol-3-phosphate acyltransferase esterifies an acyl-group to the sn-1 position of sn-glycerol 3-phosphate to form 1-acyl-sn-glycerol 3-phosphate (lysophosphatidic acid or LPA). Third, the enzyme 1-acyl-sn-glycerol-3-phosphate acyltransferase converts LPA into phosphatidic acid (PA or 1,2-diacyl-sn-glycerol 3-phosphate) by esterifying an acyl-group to the sn-2 position of the glycerol backbone. PA is then transferred to the inner mitochondrial membrane to continue cardiolipin synthesis. Fourth, magnesium-dependent phosphatidate cytidylyltransferase catalyzes the conversion of PA into CDP-diacylglycerol. Fifth, CDP-diacylglycerol--glycerol-3-phosphate 3-phosphatidyltransferase synthesizes phosphatidylglycerophosphate (PGP). Sixth, phosphatidylglycerophosphatase and protein-tyrosine phosphatase dephosphorylates PGP to form phosphatidylglycerol (PG). Last, cardiolipin synthase catalyzes the synthesis of cardiolipin by transferring a phosphatidyl group from a second CDP-diacylglycerol to PG. It requires a divalent metal cation cofactor.

Reactions among these elements:
1. Dihydroxyacetone phosphate + NADH => Glycerol 3-phosphate + NAD; catalysed by Glycerol-3-phosphate dehydrogenase [NAD(+)], cytoplasmic (GPD1)
2. Anteisotridecanoyl-CoA + Glycerol 3-phosphate => Coenzyme A + LysoPA(a-13:0/0:0); catalysed by Glycerol-3-phosphate acyltransferase (GPAM)

Proteins:
Glycerol-3-phosphate dehydrogenase [NAD(+)], cytoplasmic (GPD1, P21695); 1-Acyl-sn-glycerol-3-phosphate acyltransferase epsilon (AGPAT5, Q9NUQ2); Phosphatidate cytidylyltransferase 2 (CDS2, O95674); CDP-diacylglycerol--glycerol-3-phosphate 3-phosphatidyltransferase, mitochondrial (PGS1, Q32NB8); Phosphatidylglycerophosphatase and protein-tyrosine phosphatase 1 (PTPMT1, Q8WUK0); Cardiolipin synthase (CRLS1, Q9UJA2); Glycerol-3-phosphate acyltransferase

Genes in the diagram:
GPAM

Metabolites:
Anteisotridecanoyl-CoA; Coenzyme A; Cytidine monophosphate; Cytidine triphosphate; Dihydroxyacetone phosphate; Glycerol 3-phosphate; Hydrogen Ion; LysoPA(a-13:0/0:0); NAD; NADH; PG(16:0/16:0); Phosphate; Pyrophosphate; Tetradecanoyl-CoA ; Water

References:
PMID 16678169, PMID 21173190, PMID 22409430, PMID 18238778, PMID 16460752, PMID 24549054, PMID 7772607, PMID 14702039, PMID 17974005